Oxidative Phosphorylation in an organism or community that the file does not name
Subsystem of SRR9205979.asm1 (Gibbons-Lab/2021_microbiome_course_data), a genome-scale metabolic model of an organism or community that the file does not name. It holds 23 reactions and 26 genes.
The model file names no subsystems; reactions are grouped by the subsystem or pathway that their identifiers have in BiGG, VMH, KEGG or MetaCyc, so a group may be only a fragment of its pathway.

1. Calcium transport via ABC system, EC 3.6.3.8
   ATP [cytosol] + Calcium [extracellular space] + H2O [cytosol] -> ADP [cytosol] + Calcium [cytosol] + H+ [cytosol] + Phosphate [cytosol]
   Genes: k141_0_12

2. Cytochrome oxidase bd (ubiquinol-8: 2 protons)
   2 H+ [cytosol] + 0.5 O2 [cytosol] + Ubiquinol-8 [cytosol] -> H2O [cytosol] + 2 H+ [extracellular space] + Ubiquinone-8 [cytosol]
   Genes: k141_0_81 or k141_41_70

3. Cytochrome oxidase bd (ubiquinol-8: 2 protons) (periplasm)
   2 H+ [cytosol] + 0.5 O2 [cytosol] + Ubiquinol-8 [cytosol] -> H2O [cytosol] + 2 H+ [periplasm] + Ubiquinone-8 [cytosol]
   Genes: k141_0_81 or (k141_0_80 and k141_0_81)

4. Glycerol-3-phosphate dehydrogenase (ubiquinone-8)
   Glycerol 3-phosphate + Ubiquinone-8 -> Dihydroxyacetone phosphate + Ubiquinol-8  (cytosol)
   Genes: k141_54_119

5. Hydrogenase (ubiquinone-8: 2 protons) (periplasm)
   Hydrogen [cytosol] + 2 H+ [cytosol] + Ubiquinone-8 [cytosol] -> 2 H+ [periplasm] + Ubiquinol-8 [cytosol]
   Genes: k141_51_377

6. L-Lactate dehydrogenase (ubiquinone), EC 1.1.2.3
   L-Lactate + Ubiquinone-8 -> Pyruvate + Ubiquinol-8  (cytosol)
   Genes: k141_10_37 and k141_10_38

7. NADH dehydrogenase (ubiquinone-8 & 3 protons) (periplasm), EC 1.6.5.3
   4 H+ [cytosol] + NADH [cytosol] + Ubiquinone-8 [cytosol] -> 3 H+ [periplasm] + NAD+ [cytosol] + Ubiquinol-8 [cytosol]
   Genes: (k141_51_376 and k141_51_377 and k141_51_379 and k141_51_382 and k141_51_383 and k141_51_385) or (k141_51_376 and k141_51_377 and k141_51_378 and k141_51_379 and k141_51_381 and k141_51_382 and k141_51_383) or (k141_51_376 and k141_51_377 and k141_51_378 and k141_51_379 and k141_51_381 and k141_51_382 and k141_51_383 and k141_51_385)

8. NADH dehydrogenase (ubiquinone-8 )
   H+ + NADH + Ubiquinone-8 -> NAD+ + Ubiquinol-8  (cytosol)
   Genes: k141_51_385 or (k141_51_377 and k141_51_378 and k141_51_379 and k141_51_381 and k141_51_382 and k141_51_383 and k141_51_384)

9. NAD transhydrogenase, EC 1.6.1.1, 1.6.1.2, 1.6.1.3
   NAD+ + NADPH -> NADH + NADP+  (cytosol)
   Genes: k141_55_24

10. Quinol monooxygenase (Ubiquinol-8)
   2 O2 + Ubiquinol-8 -> 2 H+ + 2 Superoxide anion + Ubiquinone-8  (cytosol)

11. Succinate dehyrdogenase
   FADH2 + Ubiquinone-8 -> FAD + Ubiquinol-8  (cytosol)
   Genes: k141_41_155

12. Succinate dehydrogenase (irreversible)
   Ubiquinone-8 + Succinate -> Fumarate + Ubiquinol-8  (cytosol)
   Genes: k141_51_295 or (k141_0_120 and k141_51_295)

13. NAD(P) transhydrogenase (periplasm), EC 1.6.1.1
   2 H+ [periplasm] + NADH [cytosol] + NADP+ [cytosol] -> 2 H+ [cytosol] + NAD+ [cytosol] + NADPH [cytosol]
   Genes: k141_55_24

14. Thioredoxin reductase (NADPH), EC 1.6.4.5, 1.8.1.9
   H+ + NADPH + Oxidized thioredoxin -> NADP+ + Reduced thioredoxin  (cytosol)
   Genes: k141_41_197 or k141_51_256 or k141_51_40 or k141_55_217 or (k141_51_256 and k141_55_217)

15. Cytochrome oxidase bd (menaquinol-8: 2 protons) (periplasm)
   2 H+ [cytosol] + Menaquinol 8 [cytosol] + 0.5 O2 [cytosol] -> H2O [cytosol] + 2 H+ [periplasm] + Menaquinone 8 [cytosol]
   Genes: (k141_0_80 and k141_0_81) or (k141_0_80 and k141_0_81 and k141_54_35)

16. Glycerol-3-phosphate dehydrogenase (menaquinone-8)
   Glycerol 3-phosphate + Menaquinone 8 -> Dihydroxyacetone phosphate + Menaquinol 8  (cytosol)
   Genes: k141_54_119

17. L-Lactate dehydrogenase (menaquinone), EC 1.1.2.3
   L-Lactate + Menaquinone 8 -> Menaquinol 8 + Pyruvate  (cytosol)
   Genes: k141_10_37 and k141_10_38

18. NADH dehydrogenase (menaquinone-8 & 0 protons)
   H+ + Menaquinone 8 + NADH -> Menaquinol 8 + NAD+  (cytosol)
   Genes: (k141_51_376 and k141_51_377 and k141_51_378 and k141_51_379 and k141_51_383) or (k141_51_377 and k141_51_378 and k141_51_379 and k141_51_381 and k141_51_382 and k141_51_383 and k141_51_384)

19. NADH dehydrogenase (menaquinone-8 & 3 protons) (periplasm), EC 1.6.5.3
   4 H+ [cytosol] + Menaquinone 8 [cytosol] + NADH [cytosol] -> 3 H+ [periplasm] + Menaquinol 8 [cytosol] + NAD+ [cytosol]
   Genes: (k141_51_376 and k141_51_377 and k141_51_378 and k141_51_379 and k141_51_381 and k141_51_382 and k141_51_383) or (k141_51_376 and k141_51_377 and k141_51_378 and k141_51_379 and k141_51_381 and k141_51_382 and k141_51_383 and k141_51_385)

20. NADPH Quinone Reductase (Menaquinone-8)
   H+ + Menaquinone 8 + NADPH -> Menaquinol 8 + NADP+  (cytosol)
   Genes: k141_51_393

21. NADH dehydrogenase (demethylmenaquinone-8 & 3 protons) (periplasm), EC 1.6.5.3
   2-Demethylmenaquinone 8 [cytosol] + 4 H+ [cytosol] + NADH [cytosol] -> 2-Demethylmenaquinol 8 [cytosol] + 3 H+ [periplasm] + NAD+ [cytosol]
   Genes: (k141_51_376 and k141_51_377 and k141_51_378 and k141_51_379 and k141_51_381 and k141_51_382 and k141_51_383) or (k141_51_376 and k141_51_377 and k141_51_378 and k141_51_379 and k141_51_381 and k141_51_382 and k141_51_383 and k141_51_385)

22. Tetrathionate Dehydrogenase Demethylmenaquinol 8 periplasm
   2-Demethylmenaquinol 8 [cytosol] + Tetrathionate [periplasm] -> 2-Demethylmenaquinone 8 [cytosol] + 2 H+ [periplasm] + 2 Thiosulfate [periplasm]

23. NADH dehydrogenase (demethylmenaquinone-8 & 0 protons)
   2-Demethylmenaquinone 8 + H+ + NADH -> 2-Demethylmenaquinol 8 + NAD+  (cytosol)
   Genes: (k141_51_376 and k141_51_377 and k141_51_378 and k141_51_379 and k141_51_383) or (k141_51_377 and k141_51_378 and k141_51_379 and k141_51_381 and k141_51_382 and k141_51_383 and k141_51_384)

Genes: k141_0_12, k141_0_81, k141_41_70, k141_0_80, k141_54_35, k141_54_119, k141_51_377, k141_10_37, k141_10_38, k141_51_376, k141_51_378, k141_51_379, k141_51_383, k141_51_381, k141_51_382, k141_51_384, k141_51_385, k141_51_393, k141_55_24, k141_41_155, k141_51_295, k141_0_120, k141_41_197, k141_51_256, k141_51_40, k141_55_217